Lightreactions in an organism or community that the file does not name
Subsystem of Model Exported from COBRA Toolbox (emilpaulitz/PCM), a genome-scale metabolic model of an organism or community that the file does not name. It holds 6 reactions and 71 genes.

1. Ferredoxin:NADP+ oxidoreductase, EC 1.18.1.2
   NADP+ + H+, proton + 2 Reduced ferredoxin <-> NADPH + 2 Oxidized ferredoxin  (chloroplast)
   Genes: At1g20020 and At5g66190

2. photosystem I, EC 1.97.1.12
   Oxidized ferredoxin + Photon + Reduced plastocyanin -> Reduced ferredoxin + Oxidized plastocyanin  (chloroplast)
   Genes: (psaB_GeneID:65340020_photosystem_I_P700_apoprotein_A2 and psaA_GeneID:65340021_photosystem_I_P700_apoprotein_A1 and psaI_GeneID:65340037_photosystem_I_subunit_VIII and psaJ_GeneID:65340049_photosystem_I_subunit_IX and psaC_GeneID:65340092_photosystem_I_subunit_VII and lcl_NC_052349.1_prot_XP_038876164.1_824 and At1g08380 and At1g30380 and At1g31330 and lcl_NC_052349.1_prot_XP_038902740.1_3415 and At1g55670 and At2g20260 and At2g46820 and At4g12800 and At5g64040) or (psaB_GeneID:65340020_photosystem_I_P700_apoprotein_A2 and psaA_GeneID:65340021_photosystem_I_P700_apoprotein_A1 and psaI_GeneID:65340037_photosystem_I_subunit_VIII and psaJ_GeneID:65340049_photosystem_I_subunit_IX and psaC_GeneID:65340092_photosystem_I_subunit_VII and lcl_NC_052349.1_prot_XP_038876164.1_824 and At1g08380 and At1g30380 and At1g31330 and At1g55670 and At2g20260 and At2g46820 and At3g16140 and At4g12800 and At5g64040) or (psaB_GeneID:65340020_photosystem_I_P700_apoprotein_A2 and psaA_GeneID:65340021_photosystem_I_P700_apoprotein_A1 and psaI_GeneID:65340037_photosystem_I_subunit_VIII and psaJ_GeneID:65340049_photosystem_I_subunit_IX and psaC_GeneID:65340092_photosystem_I_subunit_VII and lcl_NC_052349.1_prot_XP_038876164.1_824 and At1g08380 and At1g30380 and At1g31330 and lcl_NC_052349.1_prot_XP_038902740.1_3415 and At1g55670 and At2g46820 and At4g12800 and At4g28750 and At5g64040) or (psaB_GeneID:65340020_photosystem_I_P700_apoprotein_A2 and psaA_GeneID:65340021_photosystem_I_P700_apoprotein_A1 and psaI_GeneID:65340037_photosystem_I_subunit_VIII and psaJ_GeneID:65340049_photosystem_I_subunit_IX and psaC_GeneID:65340092_photosystem_I_subunit_VII and At1g08380 and At1g30380 and At1g31330 and lcl_NC_052349.1_prot_XP_038902740.1_3415 and At1g55670 and At2g20260 and At2g46820 and lcl_NC_052349.1_prot_XP_038876164.1_824 and At4g12800 and At5g64040) or (psaB_GeneID:65340020_photosystem_I_P700_apoprotein_A2 and psaA_GeneID:65340021_photosystem_I_P700_apoprotein_A1 and psaI_GeneID:65340037_photosystem_I_subunit_VIII and psaJ_GeneID:65340049_photosystem_I_subunit_IX and psaC_GeneID:65340092_photosystem_I_subunit_VII and lcl_NC_052349.1_prot_XP_038876164.1_824 and At1g08380 and At1g30380 and At1g31330 and At1g55670 and At2g46820 and At3g16140 and At4g12800 and At4g28750 and At5g64040) or (psaB_GeneID:65340020_photosystem_I_P700_apoprotein_A2 and psaA_GeneID:65340021_photosystem_I_P700_apoprotein_A1 and psaI_GeneID:65340037_photosystem_I_subunit_VIII and psaJ_GeneID:65340049_photosystem_I_subunit_IX and psaC_GeneID:65340092_photosystem_I_subunit_VII and At1g08380 and At1g30380 and At1g31330 and At1g55670 and At2g20260 and At2g46820 and At3g16140 and lcl_NC_052349.1_prot_XP_038876164.1_824 and At4g12800 and At5g64040) or (psaB_GeneID:65340020_photosystem_I_P700_apoprotein_A2 and psaA_GeneID:65340021_photosystem_I_P700_apoprotein_A1 and psaI_GeneID:65340037_photosystem_I_subunit_VIII and psaJ_GeneID:65340049_photosystem_I_subunit_IX and psaC_GeneID:65340092_photosystem_I_subunit_VII and At1g08380 and At1g30380 and At1g31330 and lcl_NC_052349.1_prot_XP_038902740.1_3415 and At1g55670 and At2g46820 and lcl_NC_052349.1_prot_XP_038876164.1_824 and At4g12800 and At4g28750 and At5g64040) or (psaB_GeneID:65340020_photosystem_I_P700_apoprotein_A2 and psaA_GeneID:65340021_photosystem_I_P700_apoprotein_A1 and psaI_GeneID:65340037_photosystem_I_subunit_VIII and psaJ_GeneID:65340049_photosystem_I_subunit_IX and psaC_GeneID:65340092_photosystem_I_subunit_VII and At1g08380 and At1g30380 and At1g31330 and At1g55670 and At2g46820 and At3g16140 and lcl_NC_052349.1_prot_XP_038876164.1_824 and At4g12800 and At4g28750 and At5g64040)

3. ferredoxin---quinone oxidoreductase (H+-translocating); NDH-1L complex; 7.1.1.10, EC 7.1.1.-
   6 H+, proton [chloroplast] + 2 Reduced ferredoxin [chloroplast] + Plastoquinone-9 [chloroplast] -> 2 Oxidized ferredoxin [chloroplast] + Plastoquinol-9 [chloroplast] + 4 H+, proton [thylakoidLumen]
   Genes: lcl_NC_052350.1_prot_XP_038880427.1_1424 or lcl_NC_052358.1_prot_XP_038900583.1_902 or lcl_NC_052359.1_prot_XP_038903757.1_235 or lcl_NC_052360.1_prot_XP_038875935.1_2419 or ndhA_GeneID:65340088_NADH or ndhB_GeneID:65340075_NADH or ndhB_GeneID:65340107_NADH or ndhC_GeneID:65340030_NADH or ndhD_GeneID:65340093_NADH or ndhE_GeneID:65340091_NADH or ndhH_GeneID:65340087_NADH or ndhI_GeneID:65340089_NADH or ndhJ_GeneID:65340028_NADH or ndhK_GeneID:65340029_NADH

4. ATPase_h, EC 3.6.3.14
   Adenosine 5-diphosphate [chloroplast] + Orthophosphate [chloroplast] + 4 H+, proton [thylakoidLumen] <-> H2O, water [chloroplast] + Adenosine 5-triphosphate [chloroplast] + 3 H+, proton [chloroplast]
   Genes: (atpA_GeneID:65339998_ATP_synthase_CF1_alpha_subunit or lcl_NC_052351.1_prot_XP_038883084.1_2023) and atpF_GeneID:65339999_ATP_synthase_CF0_subunit_I and atpH_GeneID:65340000_ATP_synthase_CF0_subunit_III and atpI_GeneID:65340001_ATP_synthase_CF0_subunit_IV and atpE_GeneID:65340033_ATP_synthase_CF1_epsilon_subunit and (atpB_GeneID:65340034_ATP_synthase_CF1_beta_subunit or lcl_NC_052359.1_prot_XP_038904427.1_2151)

5. photosystem II, EC 1.10.3.9
   2 H2O, water [chloroplast] + 4 H+, proton [chloroplast] + 4 Photon [chloroplast] + 2 Plastoquinone-9 [chloroplast] -> O2, oxygen [chloroplast] + 2 Plastoquinol-9 [chloroplast] + 4 H+, proton [thylakoidLumen]
   Genes: ((lcl_NC_052360.1_prot_XP_038906467.1_1393 or psbA_GeneID:65339988_photosystem_II_protein_D1) and psbK_GeneID:65339993_photosystem_II_protein_K and psbI_GeneID:65339994_photosystem_II_protein_I and psbM_GeneID:65340008_photosystem_II_protein_M and (lcl_NC_052354.1_prot_XP_038889216.1_574 or lcl_NC_052358.1_prot_XP_038902452.1_1732 or psbD_GeneID:65340013_photosystem_II_protein_D2) and psbC_GeneID:65340014_photosystem_II_CP43_chlorophyll_apoprotein and psbZ_GeneID:65340016_photosystem_II_protein_Z and psbJ_GeneID:65340041_photosystem_II_protein_J and psbL_GeneID:65340042_photosystem_II_protein_L and psbF_GeneID:65340043_photosystem_II_cytochrome_b559_beta_subunit and psbE_GeneID:65340044_photosystem_II_cytochrome_b559_alpha_subunit and psbB_GeneID:65340055_photosystem_II_CP47_chlorophyll_apoprotein and psbT_GeneID:65340056_photosystem_II_protein_T and psbN_GeneID:65340057_photosystem_II_protein_N and psbH_GeneID:65340058_photosystem_II_phosphoprotein and lcl_NC_052349.1_prot_XP_038897000.1_3062 and At1g44575 and At1g67740 and At1g79040 and At2g06520 and At2g30570 and At3g21055 and lcl_NC_052351.1_prot_XP_038882154.1_1930 and At4g05180) or ((lcl_NC_052360.1_prot_XP_038906467.1_1393 or psbA_GeneID:65339988_photosystem_II_protein_D1) and psbK_GeneID:65339993_photosystem_II_protein_K and psbI_GeneID:65339994_photosystem_II_protein_I and psbM_GeneID:65340008_photosystem_II_protein_M and (lcl_NC_052354.1_prot_XP_038889216.1_574 or lcl_NC_052358.1_prot_XP_038902452.1_1732 or psbD_GeneID:65340013_photosystem_II_protein_D2) and psbC_GeneID:65340014_photosystem_II_CP43_chlorophyll_apoprotein and psbZ_GeneID:65340016_photosystem_II_protein_Z and psbJ_GeneID:65340041_photosystem_II_protein_J and psbL_GeneID:65340042_photosystem_II_protein_L and psbF_GeneID:65340043_photosystem_II_cytochrome_b559_beta_subunit and psbE_GeneID:65340044_photosystem_II_cytochrome_b559_alpha_subunit and psbB_GeneID:65340055_photosystem_II_CP47_chlorophyll_apoprotein and psbT_GeneID:65340056_photosystem_II_protein_T and psbN_GeneID:65340057_photosystem_II_protein_N and psbH_GeneID:65340058_photosystem_II_phosphoprotein and lcl_NC_052349.1_prot_XP_038897000.1_3062 and At1g44575 and At1g67740 and At1g79040 and At2g06520 and At2g30570 and At3g21055 and lcl_NC_052351.1_prot_XP_038882154.1_1930 and At4g21280) or ((lcl_NC_052360.1_prot_XP_038906467.1_1393 or psbA_GeneID:65339988_photosystem_II_protein_D1) and psbK_GeneID:65339993_photosystem_II_protein_K and psbI_GeneID:65339994_photosystem_II_protein_I and psbM_GeneID:65340008_photosystem_II_protein_M and (lcl_NC_052354.1_prot_XP_038889216.1_574 or lcl_NC_052358.1_prot_XP_038902452.1_1732 or psbD_GeneID:65340013_photosystem_II_protein_D2) and psbC_GeneID:65340014_photosystem_II_CP43_chlorophyll_apoprotein and psbZ_GeneID:65340016_photosystem_II_protein_Z and psbJ_GeneID:65340041_photosystem_II_protein_J and psbL_GeneID:65340042_photosystem_II_protein_L and psbF_GeneID:65340043_photosystem_II_cytochrome_b559_beta_subunit and psbE_GeneID:65340044_photosystem_II_cytochrome_b559_alpha_subunit and psbB_GeneID:65340055_photosystem_II_CP47_chlorophyll_apoprotein and psbT_GeneID:65340056_photosystem_II_protein_T and psbN_GeneID:65340057_photosystem_II_protein_N and psbH_GeneID:65340058_photosystem_II_phosphoprotein and lcl_NC_052349.1_prot_XP_038897000.1_3062 and At1g44575 and At1g67740 and At1g79040 and At2g06520 and At2g30570 and At3g21055 and At4g05180 and At5g66570) or ((lcl_NC_052360.1_prot_XP_038906467.1_1393 or psbA_GeneID:65339988_photosystem_II_protein_D1) and psbK_GeneID:65339993_photosystem_II_protein_K and psbI_GeneID:65339994_photosystem_II_protein_I and psbM_GeneID:65340008_photosystem_II_protein_M and (lcl_NC_052354.1_prot_XP_038889216.1_574 or lcl_NC_052358.1_prot_XP_038902452.1_1732 or psbD_GeneID:65340013_photosystem_II_protein_D2) and psbC_GeneID:65340014_photosystem_II_CP43_chlorophyll_apoprotein and psbZ_GeneID:65340016_photosystem_II_protein_Z and psbJ_GeneID:65340041_photosystem_II_protein_J and psbL_GeneID:65340042_photosystem_II_protein_L and psbF_GeneID:65340043_photosystem_II_cytochrome_b559_beta_subunit and psbE_GeneID:65340044_photosystem_II_cytochrome_b559_alpha_subunit and psbB_GeneID:65340055_photosystem_II_CP47_chlorophyll_apoprotein and psbT_GeneID:65340056_photosystem_II_protein_T and psbN_GeneID:65340057_photosystem_II_protein_N and psbH_GeneID:65340058_photosystem_II_phosphoprotein and lcl_NC_052349.1_prot_XP_038897000.1_3062 and At1g44575 and At1g67740 and At1g79040 and At2g06520 and At2g30570 and At3g21055 and At4g21280 and At5g66570)

6. Plastoquinol:oxidized-plastocyanin oxidoreductase, EC 7.1.1.6
   2 H+, proton [chloroplast] + 2 Oxidized plastocyanin [chloroplast] + Plastoquinol-9 [chloroplast] -> 2 Reduced plastocyanin [chloroplast] + Plastoquinone-9 [chloroplast] + 4 H+, proton [thylakoidLumen]
   Genes: lcl_NC_052356.1_prot_XP_038895758.1_318